Novosphingobium aricivorans DSM 12444 (complicatedZ/CGP): Cholesterol metabolism
Organism: Novosphingobium aromaticivorans DSM 12444
3 reactions and 2 genes.

reaction | equation | compartment | EC | gene rule | PMID
Dimethylallyltranstransferase | Dimethylallyl diphosphate + Isopentenyl diphosphate → Geranyl diphosphate + Diphosphate | cytosol | 2.5.1.1 | SARO_RS11335 and unknown genes | -
Geranyltranstransferase | Geranyl diphosphate + Isopentenyl diphosphate → Farnesyl diphosphate + Diphosphate | cytosol | 2.5.1.10 | unknown genes and SARO_RS11335 and unknown gene | -
Farnesyltranstransferase (Trans, Trans, Cis-Geranylgeranyl Diphosphate-Generating) | Farnesyl diphosphate + Isopentenyl diphosphate → Diphosphate + trans,trans,cis-Geranylgeranyl diphosphate | cytosol | 2.5.1.- | SARO_RS06885 | -